One subsystem of blankName (saracardoso/Metabolic_Models), a genome-scale metabolic model of Homo sapiens: 230 reactions and 97 genes (part 1 of 2).

1. MAR01581, EC 1.14.13.17
   cholesterol + H+ + NADPH + O2 -> 7alpha-hydroxycholesterol + H2O + NADP+  (endoplasmic reticulum)
   Genes: CYP7A1
   Evidence: PMID 1591235, 2106520, 7288293
   KEGG R01463; MetaNetX MNXR107010, MNXR124730

2. MAR01584, EC 1.1.1.181
   7alpha-hydroxycholesterol + NAD+ -> 7alpha-hydroxycholest-4-en-3-one + H+ + NADH  (endoplasmic reticulum)
   Genes: HSD3B7
   Rhea 11897, 11896; KEGG R04263

3. MAR01589, EC 1.14.13.95
   7alpha-hydroxycholest-4-en-3-one + H+ + NADPH + O2 -> 7alpha,12alpha-dihydroxycholest-4-en-3-one + H2O + NADP+  (endoplasmic reticulum)
   Genes: CYP8B1
   Evidence: PMID 1591235, 6806291
   Rhea 10505, 10504; KEGG R04826; MetaNetX MNXR102297, MNXR109144 Closed in the default model.

4. MAR01590, EC 1.14.13.95
   7alpha-hydroxycholest-4-en-3-one + H+ + NADH + O2 -> 7alpha,12alpha-dihydroxycholest-4-en-3-one + H2O + NAD+  (endoplasmic reticulum)
   Genes: CYP8B1 Closed in the default model.

5. Cholest-5-Ene-3Beta, 7Alpha-Diol:NAD+ 3-Oxidoreductase Bile Acid Biosynthesis, EC 1.1.1.181
   25-hydroxycholesterol + NADP+ <-> 7alpha-hydroxycholest-4-en-3-one + H+ + NADPH  (endoplasmic reticulum)
   Genes: HSD3B7
   Evidence: PMID 12679481
   MetaNetX MNXR105366

6. MAR01585, EC 1.1.1.181
   7alpha-hydroxycholesterol + NADP+ -> 7alpha-hydroxycholest-4-en-3-one + H+ + NADPH  (endoplasmic reticulum)
   Genes: HSD3B7
   Evidence: PMID 12679481
   KEGG R04264; MetaNetX MNXR105366, MNXR108768

7. MAR01595, EC 1.3.1.3, 1.3.99.6
   7alpha,12alpha-dihydroxycholest-4-en-3-one + H+ + NADPH -> 7alpha,12alpha-dihydroxy-5beta-cholestan-3-one + NADP+  (cytosol)
   Genes: AKR1D1
   Evidence: PMID 7508385
   Rhea 46633, 46632; KEGG R04817; MetaNetX MNXR109138, MNXR124224 Closed in the default model.

8. MAR01598, EC 1.1.1.50
   7alpha,12alpha-dihydroxy-5beta-cholestan-3-one + H+ + NADH -> 5beta-cholestan-3alpha,7alpha,12alpha-triol + NAD+  (cytosol)
   Genes: AKR1C4
   Evidence: PMID 1591235, 3459552
   KEGG R04824; MetaNetX MNXR109142, MNXR95669 Closed in the default model.

9. MAR01604, EC 1.14.13.15
   5beta-cholestan-3alpha,7alpha,12alpha-triol + H+ + NADPH + O2 -> 5beta-cholestane-3alpha,7alpha,12alpha,26-tetrol + H2O + NADP+  (cytosol)
   Genes: CYP27A1
   Evidence: PMID 1591235, 271969, 4026854, 7077149
   KEGG R04807; MetaNetX MNXR109131

10. MAR01608, EC 1.14.13.15
   5beta-cholestane-3alpha,7alpha,12alpha,26-tetrol + NAD+ -> 3alpha,7alpha,12alpha-trihydroxy-5beta-cholestan-26-al + H+ + NADH  (cytosol)
   Genes: CYP27A1
   Evidence: PMID 1591235, 6338006
   KEGG R03507; MetaNetX MNXR108216

11. MAR01611, EC 1.14.13.15
   3alpha,7alpha,12alpha-trihydroxy-5beta-cholestan-26-al + H2O + NAD+ -> 3alpha,7alpha,12alpha-trihydroxy-5beta-cholestanate + 2 H+ + NADH  (cytosol)
   Genes: CYP27A1
   Evidence: PMID 1591235, 5723340, 5914340
   KEGG R03506; MetaNetX MNXR108215

12. MAR01627, EC 6.2.1.7
   3alpha,7alpha,12alpha-trihydroxy-5beta-cholestanate + ATP + CoA -> 25(R)THCA-CoA + AMP + PPi  (cytosol)
   Genes: SLC27A5 or SLC27A2
   Evidence: PMID 10479480, 10749848, 11980911
   KEGG R08733; MetaNetX MNXR112239

13. Aldehyde Dehydrogenase (NAD+), EC 1.2.1.3
   3alpha,7alpha,12alpha-trihydroxy-5beta-cholestanate + 2 H+ + NADH <-> H2O + NAD+ + 3alpha,7alpha,12alpha-trihydroxy-5beta-cholestan-27-al  (cytosol)
   Genes: ALDH3A1 or ALDH9A1
   Evidence: PMID 1591235

14. RE2626C
   H2O + NADP+ + 3alpha,7alpha,12alpha-trihydroxy-5beta-cholestan-27-al -> 3alpha,7alpha,12alpha-trihydroxy-5beta-cholestanate + 2 H+ + NADPH  (cytosol)
   Evidence: PMID 9210654, 9660774
   MetaNetX MNXR103704 Closed in the default model.

15. RE3252C
   5beta-cholestane-3alpha,7alpha,12alpha,27,27-pentaol <-> H2O + 3alpha,7alpha,12alpha-trihydroxy-5beta-cholestan-27-al  (cytosol)
   Evidence: PMID 9210654, 9660774
   MetaNetX MNXR103852

16. MAR01803, EC 1.14.13.15
   3alpha,7alpha,12alpha-trihydroxy-5beta-cholestan-26-al + H+ + NADH <-> 5beta-cholestane-3alpha,7alpha,12alpha,27-tetraol + NAD+  (cytosol)
   Genes: CYP27A1
   Evidence: PMID 9660774
   KEGG R03507; MetaNetX MNXR103703

17. MAR01804, EC 1.14.13.-
   5beta-cholestane-3alpha,7alpha,12alpha,27-tetraol + H+ + NADPH + O2 -> 5beta-cholestane-3alpha,7alpha,12alpha,27,27-pentaol + H2O + NADP+  (cytosol)
   Genes: CYP2E1 or CYP27A1
   Evidence: PMID 9210654, 9660774
   MetaNetX MNXR103851

18. RE3251C
   5beta-cholestane-3alpha,7alpha,12alpha,26-tetrol + H+ + NADPH + O2 -> 5beta-cholestane-3alpha,7alpha,12alpha,27,27-pentaol + H2O + NADP+  (cytosol)
   Evidence: PMID 9210654, 9660774
   MetaNetX MNXR103851 Closed in the default model.

19. MAR01599, EC 1.1.1.50, 1.1.1.213
   7alpha,12alpha-dihydroxy-5beta-cholestan-3-one + H+ + NADPH -> 5beta-cholestan-3alpha,7alpha,12alpha-triol + NADP+  (cytosol)
   Genes: AKR1C2 or AKR1C1 or AKR1C3 or AKR1C4
   Evidence: PMID 1591235, 3459552
   KEGG R04825; MetaNetX MNXR105379, MNXR109143 Closed in the default model.

20. MAR01605, EC 1.14.13.15
   5beta-cholestan-3alpha,7alpha,12alpha-triol + H+ + NADPH + O2 -> 5beta-cholestane-3alpha,7alpha,12alpha,26-tetrol + H2O + NADP+  (mitochondria)
   Genes: CYP27A1
   Evidence: PMID 1708392, 2019602, 9660774
   KEGG R04807; MetaNetX MNXR102264, MNXR109131

21. MAR01609, EC 1.14.13.15
   5beta-cholestane-3alpha,7alpha,12alpha,26-tetrol + NAD+ -> 3alpha,7alpha,12alpha-trihydroxy-5beta-cholestan-26-al + H+ + NADH  (mitochondria)
   Genes: CYP27A1
   KEGG R03507; MetaNetX MNXR102265

22. MAR01613, EC 1.14.13.15
   3alpha,7alpha,12alpha-trihydroxy-5beta-cholestan-26-al + NADH + O2 -> 3alpha,7alpha,12alpha-trihydroxy-5beta-cholestanate + H2O + NAD+  (mitochondria)
   Genes: CYP27A1

23. RE2626M
   3alpha,7alpha,12alpha-trihydroxy-5beta-cholestan-27-al + H2O + NADP+ <-> 3alpha,7alpha,12alpha-trihydroxy-5beta-cholestanate + 2 H+ + NADPH  (mitochondria)
   Genes: CYP27A1
   Evidence: PMID 9210654, 9660774

24. Aldehyde Dehydrogenase (NAD+), EC 1.2.1.3
   3alpha,7alpha,12alpha-trihydroxy-5beta-cholestanate + 2 H+ + NADH -> 3alpha,7alpha,12alpha-trihydroxy-5beta-cholestan-27-al + H2O + NAD+  (mitochondria)
   Genes: ALDH2 or ALDH1B1 or ALDH7A1
   Evidence: PMID 1591235 Closed in the default model.

25. MAR01806, EC 1.14.13.15
   3alpha,7alpha,12alpha-trihydroxy-5beta-cholestan-27-al + H+ + NADH <-> 5beta-cholestane-3alpha,7alpha,12alpha,27-tetraol + NAD+  (mitochondria)
   Genes: CYP27A1
   Evidence: PMID 9660774
   KEGG R03507

26. MAR01802, EC 1.14.13.-
   5beta-cholestan-3alpha,7alpha,12alpha-triol + H+ + NADPH + O2 <-> 5beta-cholestane-3alpha,7alpha,12alpha,27-tetraol + H2O + NADP+  (mitochondria)
   Genes: CYP2E1 or CYP27A1
   Evidence: PMID 9660774, 9660774, 9210654
   KEGG R04807

27. MAR01805, EC 1.14.13.-
   5beta-cholestane-3alpha,7alpha,12alpha,27-tetraol + H+ + NADPH + O2 -> 5beta-cholestane-3alpha,7alpha,12alpha,27,27-pentaol + H2O + NADP+  (mitochondria)
   Genes: CYP2E1 or CYP27A1
   Evidence: PMID 9210654, 9660774
   MetaNetX MNXR103851

28. MAR01807, EC 1.14.13.15
   3alpha,7alpha,12alpha-trihydroxy-5beta-cholestan-27-al + H2O <-> 5beta-cholestane-3alpha,7alpha,12alpha,27,27-pentaol  (mitochondria)
   Genes: CYP27A1
   Evidence: PMID 9210654, 9660774
   MetaNetX MNXR103852

29. RE2625M, EC 1.14.13.67
   5beta-cholestane-3alpha,7alpha,12alpha,26-tetrol + NAD+ <-> 3alpha,7alpha,12alpha-trihydroxy-5beta-cholestan-27-al + H+ + NADH  (mitochondria)
   Genes: CYP27A1
   Evidence: PMID 9660774

30. MAR01614, EC 1.14.13.15
   3alpha,7alpha,12alpha-trihydroxy-5beta-cholestan-26-al + NADPH + O2 -> 3alpha,7alpha,12alpha-trihydroxy-5beta-cholestanate + H2O + NADP+  (mitochondria)
   Genes: CYP27A1
   Evidence: PMID 1708392, 9660774
   KEGG R08761; MetaNetX MNXR102266, MNXR124731

31. MAR01610, EC 1.14.13.15
   5beta-cholestane-3alpha,7alpha,12alpha,26-tetrol + NADP+ -> 3alpha,7alpha,12alpha-trihydroxy-5beta-cholestan-26-al + H+ + NADPH  (mitochondria)
   Genes: CYP27A1
   Evidence: PMID 1708392, 9660774
   MetaNetX MNXR124729, MNXR97377

32. RE3251M
   5beta-cholestane-3alpha,7alpha,12alpha,26-tetrol + H+ + NADPH + O2 -> 5beta-cholestane-3alpha,7alpha,12alpha,27,27-pentaol + H2O + NADP+  (mitochondria)
   Genes: CYP27A1
   Evidence: PMID 9210654, 9660774
   MetaNetX MNXR103851

33. MAR01624, EC 6.2.1.7
   3alpha,7alpha,12alpha-trihydroxy-5beta-cholestanate + ATP + CoA -> 25(R)THCA-CoA + AMP + PPi  (endoplasmic reticulum)
   Genes: SLC27A5 or SLC27A2
   Evidence: PMID 10198260, 3183523, 8301225
   KEGG R08733; MetaNetX MNXR105207, MNXR108978

34. MAR01625, EC 6.2.1.7
   3alpha,7alpha,12alpha-trihydroxy-5beta-cholestanate + ATP + CoA -> 25(R)THCA-CoA + AMP + PPi  (peroxisome)
   Genes: SLC27A5 or SLC27A2
   KEGG R08733; MetaNetX MNXR105207

35. MAR01632, EC 5.1.99.4
   25(R)THCA-CoA -> 25(S)THCA-CoA  (peroxisome)
   Genes: AMACR
   Evidence: PMID 11864182, 11060344, 10709654, 11060344, 11060344
   KEGG R08734; MetaNetX MNXR112240

36. MAR01638, EC 1.3.3.6, 1.17.99.-
   25(S)THCA-CoA + FADH2 + O2 -> 3alpha,7alpha,12alpha-trihydroxy-5beta-cholest-24-enoyl-CoA + FAD + 2 H2O  (peroxisome)
   Genes: ACOX3 or ACOX1

37. MAR01642, EC 4.2.1.107
   3alpha,7alpha,12alpha-trihydroxy-5beta-cholest-24-enoyl-CoA + H2O -> (24R,25R)3alpha,7alpha,12alpha,24-tetrahydroxy-5beta-cholestanoyl-CoA  (peroxisome)
   Genes: ACAA1 and EHHADH and HSD17B4
   Evidence: PMID 8902629
   KEGG R04813; MetaNetX MNXR105377, MNXR109137

38. MAR01646, EC 1.1.1.35, 1.1.1.211
   (24R,25R)3alpha,7alpha,12alpha,24-tetrahydroxy-5beta-cholestanoyl-CoA + NAD+ -> 3alpha,7alpha,12alpha-trihydroxy-5beta-24-oxocholestanoyl-CoA + H+ + NADH  (peroxisome)
   Genes: ACAA1 and EHHADH and HSD17B4
   Evidence: PMID 11330072
   KEGG R04812; MetaNetX MNXR105376, MNXR109136

39. MAR01652, EC 2.3.1.176, 2.3.1.16
   3alpha,7alpha,12alpha-trihydroxy-5beta-24-oxocholestanoyl-CoA + CoA -> choloyl-CoA + propanoyl-CoA  (peroxisome)
   Genes: ACAA1 or SCP2 or MYO5B
   Evidence: PMID 1121274, 11356164, 6378901
   KEGG R03719; MetaNetX MNXR104297, MNXR108369

40. MAR01663, EC 3.1.2.27
   choloyl-CoA + H2O -> cholate + CoA + H+  (peroxisome)
   Genes: ACOT8
   Evidence: PMID 11454857, 10944470, 10817395, 11673457
   Rhea 14542, 14541; KEGG R07296; MetaNetX MNXR103558, MNXR110971

41. MAR01667, EC 2.3.1.65
   choloyl-CoA + taurine -> CoA + taurocholate  (peroxisome)
   Genes: BAAT
   Evidence: PMID 10884298, 12239217, 12543708, 15026425, 3741411, 6884990
   KEGG R03720; MetaNetX MNXR108370, MNXR96203

42. Bile Acid Coenzyme A: Amino Acid N-Acyltransferase, EC 2.3.1.65
   choloyl-CoA + glycine -> CoA + glycocholate  (peroxisome)
   Genes: BAAT
   MetaNetX MNXR96202 Closed in the default model.

43. Hydroxysteroid (17-Beta) Dehydrogenase 4, EC 3.10.1.1
   3alpha,7alpha,12alpha-trihydroxy-5beta-cholest-24-enoyl-CoA + H+ + NADPH + O2 -> 3alpha,7alpha,12alpha-trihydroxy-5beta-24-oxocholestanoyl-CoA + H2O + NADP+  (peroxisome)
   Genes: HSD17B4
   MetaNetX MNXR100720

44. MAR01639, EC 1.3.3.6, 1.17.99.-
   25(S)THCA-CoA + O2 -> 3alpha,7alpha,12alpha-trihydroxy-5beta-cholest-24-enoyl-CoA + H2O2  (peroxisome)
   Genes: ACOX3 or ACOX1
   Evidence: PMID 11356170, 8943006
   MetaNetX MNXR105369, MNXR124225

45. MAR01635, EC 5.1.99.4
   25(R)THCA-CoA -> 25(S)THCA-CoA  (mitochondria)
   Genes: AMACR
   Evidence: PMID 11864182, 11060344, 10709654, 11060344, 11060344
   KEGG R08734; MetaNetX MNXR112240

46. MAR01637, EC 1.3.3.6, 1.17.99.-
   25(S)THCA-CoA + O2 -> 3alpha,7alpha,12alpha-trihydroxy-5beta-cholest-24-enoyl-CoA + H2O2  (mitochondria)
   Genes: ACOX3 or ACOX1
   Evidence: PMID 10709654
   MetaNetX MNXR105369, MNXR124225

47. MAR01653, EC 2.3.1.176, 2.3.1.16
   3alpha,7alpha,12alpha-trihydroxy-5beta-24-oxocholestanoyl-CoA + CoA -> choloyl-CoA + propanoyl-CoA  (mitochondria)
   Genes: ACAA1 or SCP2 or MYO5B
   Evidence: PMID 1121274, 11356164, 6378901
   KEGG R03719; MetaNetX MNXR104297, MNXR108369

48. MAR01662, EC 3.1.2.27
   choloyl-CoA + H2O -> cholate + CoA + H+  (mitochondria)
   Genes: ACOT8
   Evidence: PMID 11454857, 10944470, 10817395, 11673457
   Rhea 14542, 14541; KEGG R07296; MetaNetX MNXR103558, MNXR110971

49. MAR03799, EC 3.1.2.2
   H2O + propanoyl-CoA -> CoA + H+ + propanoate  (mitochondria)
   Genes: ACOT7 or ACOT2 or BAAT or ACOT4 or ACOT1 or ACOT6
   Evidence: PMID 11013297, 11013297
   Rhea 40104, 40103; MetaNetX MNXR103712 Closed in the default model.

50. MAR01659
   ATP [cytosol] + choloyl-CoA [cytosol] + H2O [cytosol] -> ADP [cytosol] + choloyl-CoA [peroxisome] + H+ [cytosol] + Pi [cytosol]
   Genes: IDH3G or PDZD4 or ABCD1 or SLC6A8 or PNCK or DUSP9 or SSR4 or SRPK3 or BCAP31 or PLXNB3 or L1CAM
   Evidence: PMID 18619829
   MetaNetX MNXR106313 Closed in the default model.

51. MAR01660, EC 3.1.2.27
   choloyl-CoA + H2O -> cholate + CoA + H+  (cytosol)
   Genes: ACOT8
   Evidence: PMID 10884298
   Rhea 14542, 14541; KEGG R07296; MetaNetX MNXR103558, MNXR110971

52. MAR01830, EC 1.14.13.17
   cholate + H2O + NADP+ -> 3alpha,12alpha-dihydroxy-5beta-cholanate + H+ + NADPH + O2  (cytosol)
   Genes: CYP7A1
   Evidence: PMID 12393855, 11344576
   MetaNetX MNXR103610

53. MAR01832, EC 6.2.1.7
   3alpha,12alpha-dihydroxy-5beta-cholanate + ATP + CoA <-> AMP + deoxycholoyl-CoA + PPi  (cytosol)
   Genes: SLC27A5 or SLC27A2
   Evidence: PMID 6639941
   MetaNetX MNXR103707

54. MAR01835, EC 2.3.1.65
   CoA + H+ + taurodeoxycholate <-> deoxycholoyl-CoA + taurine  (cytosol)
   Genes: BAAT
   Evidence: PMID 11980911, 11980911, 10884298
   MetaNetX MNXR103561

55. MAR10069
   deoxycholoyl-CoA + glycine -> CoA + glycodeoxycholate  (cytosol)

56. MAR01834, EC 3.5.1.24
   3alpha,12alpha-dihydroxy-5beta-cholanate + glycine + H+ <-> glycodeoxycholate + H2O  (cytosol)
   KEGG R04486; MetaNetX MNXR108918

57. Glycodeoxycholic acid sulfotransferase, EC 2.8.2.14
   glycodeoxycholate + PAPS -> H+ + PAP + Glycodeoxycholic acid 3-sulfate  (cytosol)
   Genes: SULT2A1
   Evidence: PMID 16949895, 19131563, 25210150 Closed in the default model.

58. MAR01843, EC 2.8.2.14
   PAPS + taurolithocholate <-> H+ + PAP + sulfotaurolithocholate  (cytosol)
   Genes: SULT2A1
   KEGG R03987; MetaNetX MNXR108572

59. MAR01668, EC 2.3.1.65
   choloyl-CoA + taurine -> CoA + taurocholate  (cytosol)
   Genes: BAAT
   Evidence: PMID 10884298, 12239217, 12543708, 15026425, 3741411, 6884990
   KEGG R03720; MetaNetX MNXR108370, MNXR96203 Closed in the default model.

60. Taurocholic acid sulfotransferase, EC 2.8.2.14
   PAPS + taurocholate -> H+ + PAP + Taurocholic acid 3-sulfate  (cytosol)
   Genes: SULT2A1
   Evidence: PMID 16949895, 19131563, 25210150 Closed in the default model.

61. MAR01723, EC 2.3.1.65
   chenodeoxycholoyl-CoA + taurine -> CoA + taurochenodeoxycholate  (cytosol)
   Genes: BAAT
   Evidence: PMID 12810727, 6884990
   KEGG R08745 Closed in the default model.

62. Taurochenodeoxycholic acid 6alpha-hydroxylase, EC 1.14.13.97
   NADPH + O2 + taurochenodeoxycholate -> H2O + NADP+ + Taurohyocholic acid; N-(3alpha,6alpha,7alpha-Trihydroxy-5beta-cholan-24-oyl)taurine  (cytosol)
   Genes: CYP3A4
   Evidence: PMID 10216279, 17263554 Closed in the default model.

63. Taurochenodeoxycholic acid sulfotransferase, EC 2.8.2.14
   PAPS + taurochenodeoxycholate -> H+ + PAP + Taurochenodeoxycholic acid 3-sulfate  (cytosol)
   Genes: SULT2A1
   Evidence: PMID 16949895, 19131563, 25210150 Closed in the default model.

64. MAR01841, EC 6.2.1.-, 2.3.1.65
   AMP + H+ + PPi + taurolithocholate <-> ATP + lithocholate + taurine  (cytosol)
   Genes: BAAT
   Evidence: PMID 11980911, 11980911

65. MAR01838, EC 1.14.13.97
   2 H+ + lithocholate + NADPH + O2 -> H2O + hyodeoxycholate + NADP+  (cytosol)
   Genes: CYP3A4
   KEGG R07206; MetaNetX MNXR110894 Closed in the default model.

66. UDP-Glucuronosyltransferase (UGT) cytosolic (hyodeoxycholic acid), EC 2.4.1.17
   hyodeoxycholate + UDP-glucuronate -> H+ + UDP + Hyodeoxycholic acid-24glucuronide, HDCA-24G  (cytosol)
   Genes: UGT2A3 or UGT2A1 or UGT1A3
   Evidence: PMID 10529008, 8244999, 21995321, 23756265 Closed in the default model.

67. UDP-Glucuronosyltransferase (UGT) cytosolic (hyodeoxycholic acid), EC 2.4.1.17
   hyodeoxycholate + UDP-glucuronate -> H+ + UDP + Hyodeoxycholic acid-6glucuronide, HDCA-6G  (cytosol)
   Genes: UGT2A3 or UGT2B4 or UGT2B7 or UGT2A1
   Evidence: PMID 10529008, 8244999, 23756265 Closed in the default model.

68. MAR10121, EC 6.2.1.7
   ATP + CoA + hyodeoxycholate -> AMP + H+ + PPi + hyodeoxycholoyl-CoA  (cytosol)

69. MAR10122
   H2O + hyodeoxycholoyl-CoA -> CoA + hyodeoxycholate  (cytosol) Closed in the default model.

70. MAR10123
   taurine + hyodeoxycholoyl-CoA -> CoA + H+ + tauro-hyodeoxycholic acid  (cytosol) Closed in the default model.

71. MAR10124
   glycine + hyodeoxycholoyl-CoA -> CoA + H+ + glycohyodeoxycholic acid  (cytosol)

72. MAR01839, EC 1.14.13.95
   H+ + lithocholate + NADPH + O2 -> 3alpha,12alpha-dihydroxy-5beta-cholanate + H2O + NADP+  (cytosol)
   Genes: CYP8B1
   Evidence: PMID 11980911
   MetaNetX MNXR103708 Closed in the default model.

73. 3-dehydro-deoxycholic acid formation, EC 1.14.13.97
   3alpha,12alpha-dihydroxy-5beta-cholanate + H+ + NADPH + O2 -> 2 H2O + NADP+ + 3-dehydro-Deoxycholate  (cytosol)
   Genes: CYP3A4
   Evidence: PMID 15708356, 17263554 Closed in the default model.

74. UDP-Glucuronosyltransferase (UGT) cytosolic (deoxycholic acid), EC 2.4.1.17
   3alpha,12alpha-dihydroxy-5beta-cholanate + UDP-glucuronate -> UDP + Deoxycholic acid-24glucuronide, CDA-24G  (cytosol)
   Genes: UGT2B7 or UGT2A1
   Evidence: PMID 23756265, 21995321 Closed in the default model.

75. UDP-Glucuronosyltransferase (UGT) cytosolic (deoxycholic acid), EC 2.4.1.17
   3alpha,12alpha-dihydroxy-5beta-cholanate + UDP-glucuronate -> UDP + Deoxycholic acid-3glucuronide, CDA-3G  (cytosol)
   Genes: UGT2B7 or UGT2A1
   Evidence: PMID 23756265, 21995321 Closed in the default model.

76. Deoxycholic acid sulfotransferase, EC 2.8.2.14
   3alpha,12alpha-dihydroxy-5beta-cholanate + PAPS -> H+ + PAP + Deoxycholic acid 3-sulfate  (cytosol)
   Genes: SULT2A1
   Evidence: PMID 16949895, 19131563, 25210150 Closed in the default model.

77. MAR01844, EC 6.2.1.-, 2.3.1.65
   AMP + glycolithocholate + H+ + PPi <-> ATP + glycine + lithocholate  (cytosol)
   Genes: BAAT
   Evidence: PMID 11980911, 11980911

78. MAR01670, EC 2.3.1.65
   choloyl-CoA + glycine -> CoA + glycocholate  (cytosol)
   Genes: BAAT
   Evidence: PMID 10884298, 12239217, 12543708, 15026425, 3741411, 6884990
   KEGG R03718; MetaNetX MNXR108368, MNXR96202

79. Glycocholic acid sulfotransferase, EC 2.8.2.14
   glycocholate + PAPS -> H+ + PAP + Glycocholic acid 3-sulfate  (cytosol)
   Genes: SULT2A1
   Evidence: PMID 16949895, 19131563, 25210150 Closed in the default model.

80. MAR01722, EC 2.3.1.65
   chenodeoxycholoyl-CoA + glycine -> CoA + glycochenodeoxycholate  (cytosol)
   Genes: BAAT
   Evidence: PMID 12810727, 6884990
   KEGG R08744; MetaNetX MNXR96206 Closed in the default model.

81. Glycochenodeoxycholic acid sulfotransferase, EC 2.8.2.14
   glycochenodeoxycholate + PAPS -> H+ + PAP + Glycochenodeoxycholic acid 3-sulfate  (cytosol)
   Genes: SULT2A1
   Evidence: PMID 16949895, 19131563, 25210150 Closed in the default model.

82. Formation of Glycoursodeoxycholate
   glycine + Ursodeoxycholyl Coenzyme A -> CoA + glycoursodeoxycholate  (cytosol)
   Genes: BAAT
   Evidence: PMID 11344576, 6631218 Closed in the default model.

83. Transport of Bile Acid, Glycoursodeoxycholate, Active Transport
   ATP [cytosol] + glycoursodeoxycholate [cytosol] + H2O [cytosol] -> ADP [cytosol] + glycoursodeoxycholate [extracellular] + H+ [cytosol] + Pi [cytosol]
   Genes: ABCB11 or ABCC3 or ABCC11
   Evidence: PMID 19498215
   Rhea 50069, 50068 Closed in the default model.

84. Glycoursodeoxycholic acid sulfotransferase, EC 2.8.2.14
   glycoursodeoxycholate + PAPS -> H+ + PAP + Glycoursodeoxycholic acid 3-sulfate  (cytosol)
   Genes: SULT2A1
   Evidence: PMID 16949895, 19131563, 25210150 Closed in the default model.

85. MAR10108
   glycine + hyocholoyl-CoA -> CoA + H+ + glycohyocholic acid  (cytosol)
   Evidence: PMID 12810727, 6884990

86. MAR10114
   glycine + dehydrocholoyl-CoA -> CoA + H+ + glycodehydrocholic acid  (cytosol)
   Evidence: PMID 12810727, 6884990

87. MAR10131
   glycine + ursodeoxycholoyl-CoA -> CoA + glycoursodeoxycholate  (cytosol)

88. 3-dehydro-lithocholic acid formation, EC 1.14.13.97
   H+ + lithocholate + NADPH + O2 -> 2 H2O + NADP+ + 3-dehydro-Lithocholate  (cytosol)
   Genes: CYP3A4
   Evidence: PMID 15708356, 17263554 Closed in the default model.

89. UDP-Glucuronosyltransferase (UGT) cytosolic (lithocholic acid), EC 2.4.1.17
   lithocholate + UDP-glucuronate -> UDP + Lithocholic acid-24glucuronide, CDCA-24G  (cytosol)
   Genes: UGT2A3 or UGT2B7 or UGT2A1 or UGT1A3
   Evidence: PMID 17058234, 23756265, 25210150 Closed in the default model.

90. UDP-Glucuronosyltransferase (UGT) cytosolic (lithocholic acid), EC 2.4.1.17
   lithocholate + UDP-glucuronate -> UDP + Lithocholic acid-3glucuronide, CDCA-3G  (cytosol)
   Genes: UGT2A3 or UGT2B7 or UGT2A1
   Evidence: PMID 17058234, 23756265, 25210150, 16749861, 10529008, 21995321 Closed in the default model.

91. Lithocholic acid sulfotransferase, EC 2.8.2.14
   lithocholate + PAPS -> H+ + PAP + Lithocholic acid 3-sulfate  (cytosol)
   Genes: SULT2A1
   Evidence: PMID 16949895, 19131563, 25210150 Closed in the default model.

92. Formation of Tauroursodeoxycholate
   taurine + Ursodeoxycholyl Coenzyme A -> CoA + tauroursodeoxycholate  (cytosol)
   Genes: BAAT
   Evidence: PMID 11344576, 6631218 Closed in the default model.

93. Transport of Bile Acid, Tauroursodeoxycholate, Active Transport
   ATP [cytosol] + H2O [cytosol] + tauroursodeoxycholate [cytosol] -> ADP [cytosol] + H+ [cytosol] + Pi [cytosol] + tauroursodeoxycholate [extracellular]
   Genes: ABCB11 or ABCC3 or ABCC11
   Evidence: PMID 19498215
   Rhea 50073, 50072 Closed in the default model.

94. Tauroursodeoxycholic acid sulfotransferase, EC 2.8.2.14
   PAPS + tauroursodeoxycholate -> H+ + PAP + Tauroursodeoxycholic acid 3-sulfate  (cytosol)
   Genes: SULT2A1
   Evidence: PMID 16949895, 19131563, 25210150 Closed in the default model.

95. MAR10099
   taurine + omega-muricholoyl-CoA -> CoA + H+ + tauro-omega-muricholic acid  (cytosol)
   Evidence: PMID 12810727, 6884990

96. MAR10107
   taurine + hyocholoyl-CoA -> CoA + H+ + taurohyocholic acid  (cytosol)
   Evidence: PMID 12810727, 6884990

97. MAR10113
   taurine + dehydrocholoyl-CoA -> CoA + H+ + taurodehydrocholic acid  (cytosol)
   Evidence: PMID 12810727, 6884990

98. MAR10130
   taurine + ursodeoxycholoyl-CoA -> CoA + tauroursodeoxycholate  (cytosol)

99. 3-dehydrocholic acid formation, EC 1.14.13.97
   cholate + H+ + NADPH + O2 -> 2 H2O + NADP+ + 3-Dehydrocholic acid; 3oxo-7alpha,12alpha-Dihydroxy-5beta-cholan-24-oic acid  (cytosol)
   Genes: CYP3A4
   Evidence: PMID 15708356, 17263554 Closed in the default model.

100. UDP-Glucuronosyltransferase (UGT) cytosolic (cholic acid), EC 2.4.1.17
   cholate + UDP-glucuronate -> UDP + Cholic acid-24glucuronide, CA-24G  (cytosol)
   Genes: UGT2A1
   Evidence: PMID 10529008, 8244999, 21995321, 23756265 Closed in the default model.

101. Cholic acid sulfotransferase, EC 2.8.2.14
   cholate + PAPS -> H+ + PAP + Cholic acid 3-sulfate  (cytosol)
   Genes: SULT2A1
   Evidence: PMID 16949895, 19131563, 25210150 Closed in the default model.

102. MAR01673, EC 1.3.1.3, 1.3.99.6
   7alpha-hydroxycholest-4-en-3-one + H+ + NADPH -> 7alpha-hydroxy-5beta-cholestan-3-one + NADP+  (cytosol)
   Genes: AKR1D1
   Evidence: PMID 7508385
   Rhea 46641, 46640; KEGG R04817; MetaNetX MNXR109138, MNXR124222

103. MAR01676, EC 1.1.1.213, 1.1.1.50
   7alpha-hydroxy-5beta-cholestan-3-one + H+ + NADPH -> 5beta-cholestane-3alpha,7alpha-diol + NADP+  (cytosol)
   Genes: AKR1C2 or AKR1C1 or AKR1C3 or AKR1C4
   Evidence: PMID 1554355, 1591235, 3459552
   KEGG R04819; MetaNetX MNXR105378, MNXR109140 Closed in the default model.

104. MAR01681, EC 1.14.13.15
   5beta-cholestane-3alpha,7alpha-diol + H+ + NADPH + O2 -> 5beta-cholestane-3alpha,7alpha,26-triol + H2O + NADP+  (cytosol)
   Genes: CYP27A1
   Evidence: PMID 1708392, 2019602, 9660774
   MetaNetX MNXR124746

105. RE1826C, EC 1.1.1.1
   5beta-cholestane-3alpha,7alpha-diol + H+ + NADPH + O2 -> H2O + NADP+ + 5beta-cholestane-3alpha,7alpha,27-triol  (cytosol)
   Evidence: PMID 11454857
   MetaNetX MNXR103553 Closed in the default model.

106. RE1804C, EC 1.5.3.11
   NAD+ + 5beta-cholestane-3alpha,7alpha,27-triol -> 3alpha,7alpha-dihydroxy-5beta-cholestan-26-al + H+ + NADH  (cytosol)
   Evidence: PMID 9660774
   MetaNetX MNXR103540 Closed in the default model.

107. MAR01684, EC 1.1.1.1
   3alpha,7alpha-dihydroxy-5beta-cholestan-26-al + H+ + NADH -> 5beta-cholestane-3alpha,7alpha,26-triol + NAD+  (cytosol)
   Genes: ADHFE1 or ADH6 or ADH1A or ADH7 or ADH1B or ADH5 or ADH4 or ADH1C
   Evidence: PMID 5487878, 6338006, 6379302
   KEGG R04805; MetaNetX MNXR105375, MNXR109129 Closed in the default model.

108. MAR01692, EC 1.2.1.3
   3alpha,7alpha-dihydroxy-5beta-cholestan-26-al + H2O + NAD+ -> 3alpha,7alpha-dihydroxy-5beta-cholestanate + 2 H+ + NADH  (cytosol)
   Genes: ALDH3A2 or ALDH2 or ALDH1B1 or ALDH9A1 or ALDH7A1
   Evidence: PMID 11182138, 8155713, 9538213
   KEGG R04506; MetaNetX MNXR108934 Closed in the default model.

109. MAR01697, EC 6.2.1.28, 6.2.1.7
   3alpha,7alpha-dihydroxy-5beta-cholestanate + ATP + CoA -> 25(R)DHCA-CoA + AMP + PPi  (cytosol)
   Genes: SLC27A5 or SLC27A2
   Evidence: PMID 10479480, 10749848, 11980911
   KEGG R08738; MetaNetX MNXR124747

110. Propionyl Coenzyme A C2-Trimethyltridecanoyltransferase, EC 2.3.1.154
   25(R)DHCA-CoA + CoA + O2 -> chenodeoxycholoyl-CoA + H2O + propanoyl-CoA  (cytosol)
   Evidence: PMID 10706581
   MetaNetX MNXR103560 Closed in the default model.

111. MAR01718, EC 3.1.2.2
   chenodeoxycholoyl-CoA + H2O -> chenodiol + CoA + H+  (cytosol)
   Genes: ACOT7 or ACOT2 or BAAT or ACOT4 or ACOT1 or ACOT6
   Evidence: PMID 11673457, 11454857, 10944470, 10817395
   KEGG R03974; MetaNetX MNXR103559 Closed in the default model.

112. MAR01726, EC 6.2.1.7
   AMP + chenodeoxycholoyl-CoA + PPi <-> ATP + chenodiol + CoA  (cytosol)
   Genes: SLC27A5 or SLC27A2
   Evidence: PMID 10749848, 10884298, 15026425, 438652, 6173037
   KEGG R08743; MetaNetX MNXR103559, MNXR105363

113. MAR01729, EC 2.8.2.14
   chenodiol + PAPS -> H+ + PAP + sulfochenodeoxycholate  (cytosol)
   Genes: SULT2A1

114. MAR01730, EC 3.1.6.2
   H2O + sulfochenodeoxycholate -> chenodiol + H+ + sulfate  (cytosol)
   Genes: STS
   Evidence: PMID 1606923, 10049998 Closed in the default model.

115. RE1807C, EC 5.3.3.8
   3alpha,7alpha-dihydroxy-5beta-cholestan-26-al + H2O + NADP+ -> 3alpha,7alpha-dihydroxy-5beta-cholestanate + 2 H+ + NADPH  (cytosol)
   Evidence: PMID 9660774
   MetaNetX MNXR103542 Closed in the default model.

Subsystem: Bile acid biosynthesis